Pathway: Benzoate degradation - Lactiplantibacillus plantarum ST-III
KEGG pathway lps00362
Organism: Lactiplantibacillus plantarum ST-III (Prokaryotes > Bacteria > Bacilli > Lactiplantibacillus)
Genes are placed on KEGG's reference pathway by orthology. The organism may not use every step.
Class: Metabolism > Xenobiotics biodegradation and metabolism

Reactions
2-Hydroxymuconate <=> gamma-Oxalocrotonate (R03966, EC 5.3.2.6). Catalysed by 4-oxalocrotonate tautomerase: xylH (LPST_C1368).
2-Carboxy-2,5-dihydro-5-oxofuran-2-acetate <=> 2-Oxo-2,3-dihydrofuran-5-acetate. 2-Carboxy-2,5-dihydro-5-oxofuran-2-acetate <=> 2-Oxo-2,3-dihydrofuran-5-acetate + CO2 (R03470, EC 4.1.1.44). Catalysed by 4-carboxymuconolactone decarboxylase: LPST_C2340, LPST_C2583.

Compounds on the reference map, across all species
Pyruvate; Acetyl-CoA; Oxaloacetate; Acetaldehyde; Catechol; Succinyl-CoA; Phenol; 4-Hydroxybenzoate; Benzoate; 2,3-Dihydroxybenzoate; 3,4-Dihydroxybenzoate; Acetoacetyl-CoA; Benzoyl-CoA; Glutaryl-CoA; Hydroquinone; 3-Hydroxybenzoate; 2-Hydroxy-2,4-pentadienoate; 2,5-Dihydroxybenzoate; 2-Hydroxymuconate semialdehyde; 3-Oxoadipate; Crotonoyl-CoA; Pimeloyl-CoA; (S)-3-Hydroxybutanoyl-CoA; 3-Carboxy-cis,cis-muconate; 2-Carboxy-2,5-dihydro-5-oxofuran-2-acetate; Benzene; Resorcinol; 2-Maleylacetate; 3-Oxoadipyl-CoA; Glutaconyl-1-CoA; cis,cis-Muconate; 2-Hydroxymuconate; 4-Methoxybenzoate; Benzene-1,2,4-triol; 4-Hydroxybenzoyl-CoA; gamma-Oxalocrotonate; 2-Oxo-2,3-dihydrofuran-5-acetate; 4-Hydroxy-2-oxopentanoate; 2-Pyrone-4,6-dicarboxylate; 3-Hydroxy-cis,cis-muconate; 4-Oxocyclohexanecarboxylate; cis-1,2-Dihydrobenzene-1,2-diol; 4-Carboxy-4-hydroxy-2-oxoadipate; (1E,3E)-4-Hydroxybuta-1,3-diene-1,2,4-tricarboxylate; trans-4-Hydroxycyclohexanecarboxylate; (1E)-4-Oxobut-1-ene-1,2,4-tricarboxylate; 3-Carboxy-2-hydroxymuconate semialdehyde; 4-Carboxy-2-hydroxymuconate semialdehyde; 3-Carboxy-2,5-dihydro-5-oxofuran-2-acetate; 2-Hydroxy-2-hydropyrone-4,6-dicarboxylate; Parapyruvate; 4-Methylene-2-oxoglutarate; (1R,6S)-1,6-Dihydroxycyclohexa-2,4-diene-1-carboxylate; Cyclohexa-1,5-diene-1-carbonyl-CoA; 2-Aminobenzenesulfonate; 3-Sulfocatechol; 3-Hydroxypimeloyl-CoA; 3-Oxopimeloyl-CoA; 6-Carboxyhex-2-enoyl-CoA; 6-Hydroxycyclohex-1-ene-1-carbonyl-CoA; Cyclohexa-2,5-diene-1-carbonyl-CoA; Cyclohexa-1,4-diene-1-carbonyl-CoA; Cyclohex-1-ene-1-carbonyl-CoA; 2-Hydroxycyclohexane-1-carbonyl-CoA; 2-Oxocyclohexane-1-carbonyl-CoA; 6-Oxocyclohex-1-ene-1-carbonyl-CoA; Cyclohexane-1-carboxylate; Cyclohexane-1-carbonyl-CoA; 5-Carboxy-2-pentenoyl-CoA; (S)-5-Oxo-2,5-dihydrofuran-2-acetate; 3,4-Didehydroadipyl-CoA; 3,4-Didehydroadipyl-CoA semialdehyde; 2,3-Epoxy-2,3-dihydrobenzoyl-CoA; 2,6-Dihydroxybenzoate; cis-4-Hydroxycyclohexane-1-carboxylate; 4-Oxocyclohex-2-ene-1-carboxylate; 4-Oxocyclohex-2,5-dienecarboxylate

Related pathways
Glycolysis / Gluconeogenesis; Citrate cycle (TCA cycle); Tyrosine metabolism; Phenylalanine metabolism; Aminobenzoate degradation; Folate biosynthesis
